Aminoacyl-tRNA biosynthesis - Ehrlichia chaffeensis Osceola
KEGG pathway echs00970
Organism: Ehrlichia chaffeensis Osceola (Prokaryotes > Bacteria > Alphaproteobacteria > Ehrlichia)
Projected from a reference pathway through KEGG orthologs, so not all of it need apply to this organism.
Only part of this genome's gene assignments is listed here.
Class: Genetic Information Processing > Translation

Reactions
* L-Tyrosine => L-Tyrosyl-tRNA(Tyr). ATP + L-Tyrosine + tRNA(Tyr) <=> AMP + Diphosphate + L-Tyrosyl-tRNA(Tyr) (R02918, EC 6.1.1.1). Catalysed by tyrosyl-tRNA synthetase: tyrS (ECHOSC_0988).
* L-Alanine => L-Alanyl-tRNA. ATP + L-Alanine + tRNA(Ala) <=> AMP + Diphosphate + L-Alanyl-tRNA (R03038, EC 6.1.1.7). Catalysed by alanyl-tRNA synthetase: alaS (ECHOSC_0879).
* L-Arginine => L-Arginyl-tRNA(Arg). ATP + L-Arginine + tRNA(Arg) <=> AMP + Diphosphate + L-Arginyl-tRNA(Arg) (R03646, EC 6.1.1.19). Catalysed by arginyl-tRNA synthetase: argS (ECHOSC_0477).
* L-Asparaginyl-tRNA(Asn) => L-Aspartyl-tRNA(Asn). L-Asparaginyl-tRNA(Asn) + L-Glutamate + Orthophosphate + ADP <=> L-Aspartyl-tRNA(Asn) + L-Glutamine + ATP + H2O (R04212, EC 6.3.5.6). Catalysed by aspartyl-tRNA(Asn)/glutamyl-tRNA(Gln) amidotransferase subunit A: gatA (ECHOSC_0633); aspartyl-tRNA(Asn)/glutamyl-tRNA(Gln) amidotransferase subunit B: gatB (ECHOSC_0732); aspartyl-tRNA(Asn)/glutamyl-tRNA(Gln) amidotransferase subunit C: gatC (ECHOSC_0145).
* L-Cysteine => L-Cysteinyl-tRNA(Cys). ATP + L-Cysteine + tRNA(Cys) <=> AMP + Diphosphate + L-Cysteinyl-tRNA(Cys) (R03650, EC 6.1.1.16). Catalysed by cysteinyl-tRNA synthetase: cysS (ECHOSC_0690).
* Glutaminyl-tRNA => L-Glutamyl-tRNA(Gln). Glutaminyl-tRNA + L-Glutamate + Orthophosphate + ADP <=> L-Glutamyl-tRNA(Gln) + L-Glutamine + ATP + H2O (R03905, EC 6.3.5.7). Catalysed by aspartyl-tRNA(Asn)/glutamyl-tRNA(Gln) amidotransferase subunit A: gatA; aspartyl-tRNA(Asn)/glutamyl-tRNA(Gln) amidotransferase subunit B: gatB; aspartyl-tRNA(Asn)/glutamyl-tRNA(Gln) amidotransferase subunit C: gatC.
* Glycine => Glycyl-tRNA(Gly). ATP + Glycine + tRNA(Gly) <=> AMP + Diphosphate + Glycyl-tRNA(Gly) (R03654, EC 6.1.1.14). Catalysed by glycyl-tRNA synthetase alpha chain: glyQ (ECHOSC_0008); glycyl-tRNA synthetase beta chain: glyS (ECHOSC_0007).
* L-Histidine => L-Histidyl-tRNA(His). ATP + L-Histidine + tRNA(His) <=> AMP + Diphosphate + L-Histidyl-tRNA(His) (R03655, EC 6.1.1.21). Catalysed by histidyl-tRNA synthetase: hisS (ECHOSC_0249).
* L-Isoleucine => L-Isoleucyl-tRNA(Ile). ATP + L-Isoleucine + tRNA(Ile) <=> AMP + Diphosphate + L-Isoleucyl-tRNA(Ile) (R03656, EC 6.1.1.5). Catalysed by isoleucyl-tRNA synthetase: ileS (ECHOSC_0478).
* L-Leucine => L-Leucyl-tRNA. ATP + L-Leucine + tRNA(Leu) <=> AMP + Diphosphate + L-Leucyl-tRNA (R03657, EC 6.1.1.4). Catalysed by leucyl-tRNA synthetase: leuS (ECHOSC_0715).
* L-Lysine => L-Lysyl-tRNA. ATP + L-Lysine + tRNA(Lys) <=> AMP + Diphosphate + L-Lysyl-tRNA (R03658, EC 6.1.1.6). Catalysed by lysyl-tRNA synthetase, class I: lysS (ECHOSC_0559).
* L-Methionine => L-Methionyl-tRNA. ATP + L-Methionine + tRNA(Met) <=> AMP + Diphosphate + L-Methionyl-tRNA (R03659, EC 6.1.1.10). Catalysed by methionyl-tRNA synthetase: metG (ECHOSC_0168).
* L-Methionyl-tRNA + 10-Formyltetrahydrofolate <=> Tetrahydrofolate + N-Formylmethionyl-tRNA (R03940, EC 2.1.2.9). Catalysed by methionyl-tRNA formyltransferase: fmt (ECHOSC_0807).
* L-Phenylalanine => L-Phenylalanyl-tRNA(Phe). ATP + L-Phenylalanine + tRNA(Phe) <=> AMP + Diphosphate + L-Phenylalanyl-tRNA(Phe) (R03660, EC 6.1.1.20). Catalysed by phenylalanyl-tRNA synthetase alpha chain: pheS (ECHOSC_0895); phenylalanyl-tRNA synthetase beta chain: pheT (ECHOSC_0381).
* L-Proline => L-Prolyl-tRNA(Pro). ATP + L-Proline + tRNA(Pro) <=> AMP + Diphosphate + L-Prolyl-tRNA(Pro) (R03661, EC 6.1.1.15). Catalysed by prolyl-tRNA synthetase: proS (ECHOSC_0668).
* L-Serine => L-Seryl-tRNA(Ser). ATP + L-Serine + tRNA(Ser) <=> AMP + Diphosphate + L-Seryl-tRNA(Ser) (R03662, EC 6.1.1.11). Catalysed by seryl-tRNA synthetase: ECHOSC_0520.
* L-Threonine => L-Threonyl-tRNA(Thr). ATP + L-Threonine + tRNA(Thr) <=> AMP + Diphosphate + L-Threonyl-tRNA(Thr) (R03663, EC 6.1.1.3). Catalysed by threonyl-tRNA synthetase: thrS (ECHOSC_0026).
* L-Tryptophan => L-Tryptophanyl-tRNA(Trp). ATP + L-Tryptophan + tRNA(Trp) <=> AMP + Diphosphate + L-Tryptophanyl-tRNA(Trp) (R03664, EC 6.1.1.2). Catalysed by tryptophanyl-tRNA synthetase: trpS (ECHOSC_0921).
* L-Valine => L-Valyl-tRNA(Val). ATP + L-Valine + tRNA(Val) <=> AMP + Diphosphate + L-Valyl-tRNA(Val) (R03665, EC 6.1.1.9). Catalysed by valyl-tRNA synthetase: valS (ECHOSC_0953).
* L-Aspartate => L-Aspartyl-tRNA(Asp). tRNA(Asp) + L-Aspartate + ATP <=> L-Aspartyl-tRNA(Asp) + Diphosphate + AMP (R05577, EC 6.1.1.12). Catalysed by aspartyl-tRNA synthetase: aspS (ECHOSC_0292).
* L-Glutamate => L-Glutamyl-tRNA(Glu). tRNA(Glu) + L-Glutamate + ATP <=> L-Glutamyl-tRNA(Glu) + Diphosphate + AMP (R05578, EC 6.1.1.17). Catalysed by glutamyl-tRNA synthetase: ECHOSC_0179, ECHOSC_0537.
* L-Serine => L-Seryl-tRNA(Sec). ATP + L-Serine + tRNA(Sec) <=> AMP + Diphosphate + L-Seryl-tRNA(Sec) (R08218, EC 6.1.1.11). Catalysed by seryl-tRNA synthetase: ECHOSC_0520.

Other genes on the map
* ECHOSC_0849: tRNA-Arg [K14219]
* ECHOSC_0859: tRNA-Trp [K14235]
